One subsystem of AGORA2 Escherichia coli P0304777 11, a genome-scale metabolic model of Escherichia coli P0304777 11, version 2.01: 14 reactions and 15 genes.

1. Erythrose 4-phosphate dehydrogenase, EC 1.2.1.72
   D-Erythrose 4-phosphate + H2O + NAD+ ⇌ 4-Phospho-D-erythronate + 2 H+ + NADH  (cytosol)
   Genes: 1116172.3.1858.peg

2. Erythronate 4-phosphate (4per) dehydrogenase, EC 1.1.1.290
   4-Phospho-D-erythronate + NAD+ ⇌ H+ + NADH + 2-Oxo-3-hydroxy-4-phosphobutanoate  (cytosol)
   Genes: 1116172.3.1496_4.peg or 1116172.3.2810_3.peg or 1116172.3.3493_4.peg

3. O-Phospho-4-hydroxy-L-threonine:2-oxoglutarate aminotransferase, EC 2.6.1.52
   L-glutamate + 2-Oxo-3-hydroxy-4-phosphobutanoate ⇌ 2-Oxoglutarate + O-Phospho-4-hydroxy-L-threonine  (cytosol)
   Genes: 1116172.3.1327.peg

4. 4-Hydroxy-L-threonine synthase, EC 4.2.3.1
   H2O + O-Phospho-4-hydroxy-L-threonine → 4-Hydroxy-L-threonine + phosphate  (cytosol)
   Genes: ECP030477711_RS25965

5. NAD-dependent threonine 4-phosphate dehydrogenase, EC 1.1.1.262
   NAD+ + O-Phospho-4-hydroxy-L-threonine ⇌ 2-Amino-3-oxo-4-phosphonooxybutyrate + H+ + NADH  (cytosol)
   Genes: 1116172.3.438_6.peg

6. 4-hydroxythreonine-4-phosphate dehydrogenase, EC 1.1.1.262
   2-Amino-3-oxo-4-phosphonooxybutyrate + H+ → 3-Amino-2-oxopropyl phosphate + CO2  (cytosol)

7. pyridoxine 5-phosphate synthase, EC 2.6.99.2
   3-Amino-2-oxopropyl phosphate + 1-deoxy-D-xylulose 5-phosphate → 2 H2O + H+ + Pyridoxine 5-phosphate + phosphate  (cytosol)
   Genes: 1116172.3.3039.peg

8. Pyridoxine 5-Phosphate Oxidase, EC 1.4.3.5
   O2 + Pyridoxine 5-phosphate → Hydrogen peroxide + Pyridoxal 5-phosphate  (cytosol)
   Genes: 1116172.3.2092.peg

9. Pyridoxal 5-Phosphate Phosphatase, EC 3.1.3.74
   H2O + Pyridoxal 5-phosphate → phosphate + Pyridoxal  (cytosol)
   Genes: 1116172.3.1128_16.peg

10. Pyridoxal Kinase, EC 2.7.1.35
   ATP + Pyridoxal → ADP + H+ + Pyridoxal 5-phosphate  (cytosol)
   Genes: 1116172.3.2090_11.peg or 1116172.3.2892_11.peg

11. pyridoxine 5-phosphate oxidase (anaerboic, EC 1.4.3.5
   NAD+ + Pyridoxine 5-phosphate → H+ + NADH + Pyridoxal 5-phosphate  (cytosol)

12. Pyridoxamine Kinase, EC 2.7.1.35
   ATP + Pyridoxamine → ADP + H+ + Pyridoxamine 5-phosphate  (cytosol)
   Genes: ECP030477711_RS10530 or ECP030477711_RS14610

13. Pyridoxamine 5-Phosphate Oxidase, EC 1.4.3.5
   H2O + O2 + Pyridoxamine 5-phosphate → Hydrogen peroxide + Ammonium + Pyridoxal 5-phosphate  (cytosol)
   Genes: ECP030477711_RS10540

14. Pyridoxine Kinase, EC 2.7.1.35
   ATP + Pyridoxine → ADP + H+ + Pyridoxine 5-phosphate  (cytosol)
   Genes: ECP030477711_RS10530 or ECP030477711_RS14610

Genes: ECP030477711_RS25965, 1116172.3.1858.peg, 1116172.3.1327.peg, 1116172.3.2092.peg, 1116172.3.3039.peg, 1116172.3.1496_4.peg, 1116172.3.2810_3.peg, 1116172.3.3493_4.peg, 1116172.3.438_6.peg, ECP030477711_RS10540, ECP030477711_RS10530, ECP030477711_RS14610, 1116172.3.2090_11.peg, 1116172.3.2892_11.peg, 1116172.3.1128_16.peg

Subsystem: Vitamin B6 metabolism